One subsystem of AGORA2 Cronobacter sakazakii ES713, a genome-scale metabolic model of Cronobacter sakazakii ES713, version 2.01: 14 reactions and 17 genes.

1. 5aizc decarboxylase, EC 4.1.1.21
   5-amino-1-(5-phospho-D-ribosyl)imidazole-4-carboxylate + H+ → 5-amino-1-(5-phospho-D-ribosyl)imidazole + CO2  (cytosol)
   Genes: (GS3_RS14650 and GS3_RS14645) or GS3_RS14645 or GS3_RS14650

2. 5-Hydroxyisourate amidohydrolase
   5-Hydroxyisourate + H2O ⇌ 5-Hydroxy-2-oxo-4-ureido-2,5-dihydro-1H-imidazole-5-carboxylate + H+  (cytosol)
   Genes: GS3_RS16735 or WP_004385232.1 or WP_004385266.1

3. Adenosine Deaminase, EC 3.5.4.4
   Adenosine + H2O + H+ → Inosine + Ammonium  (cytosol)
   Genes: WP_007867511.1 or GS3_RS18365

4. Purine-Nucleoside Phosphorylase (Inosine), EC 2.4.2.1, 2.4.2.15
   Inosine + phosphate ⇌ Hypoxanthine + alpha-D-Ribose 1-phosphate  (cytosol)
   Genes: GS3_RS11320 or WP_004386471.1

5. Purine-Nucleoside Phosphorylase (Deoxyinosine), EC 2.4.2.1, 2.4.2.4
   Deoxyinosine + phosphate ⇌ 2-Deoxy-D-ribose 1-phosphate + Hypoxanthine  (cytosol)
   Genes: GS3_RS11320 or WP_004386471.1

6. Purine-Nucleoside Phosphorylase (Deoxyadenosine), EC 2.4.2.1
   2-deoxyadenosine + phosphate ⇌ 2-Deoxy-D-ribose 1-phosphate + Adenine  (cytosol)
   Genes: GS3_RS11320 or WP_004386471.1

7. Purine-Nucleoside Phosphorylase (Deoxyguanosine), EC 2.4.2.1, 2.4.2.4
   Deoxyguanosine + phosphate ⇌ 2-Deoxy-D-ribose 1-phosphate + Guanine  (cytosol)
   Genes: GS3_RS11320 or WP_004386471.1

8. Guanine Deaminase, EC 3.5.4.3
   Guanine + H2O + H+ → Ammonium + Xanthine  (cytosol)
   Genes: (GS3_RS00035 or WP_007854603.1) or (WP_007867511.1 or GS3_RS18365)

9. xanthine phosphoribosyltransferase, EC 2.4.2.22, 2.4.2.8
   5-Phospho-alpha-D-ribose 1-diphosphate + Xanthine → Diphosphate + Xanthosine 5-phosphate  (cytosol)
   Genes: GS3_RS10525 or GS3_RS12895 or gpt

10. Xanthine:NAD+ Oxidoreductase, EC 1.17.1.4
   H2O + NAD+ + Xanthine → H+ + NADH + Urate  (cytosol)
   Genes: GS3_RS06550

11. Purine-Nucleoside Phosphorylase (Guanosine), EC 2.4.2.1, 2.4.2.15
   Guanosine + phosphate ⇌ Guanine + alpha-D-Ribose 1-phosphate  (cytosol)
   Genes: GS3_RS11320 or WP_004386471.1

12. Purine nucleoside:orthophosphate ribosyltransferase
   Nebularine + phosphate ⇌ Purine + alpha-D-Ribose 1-phosphate  (cytosol)
   Genes: WP_004386471.1

13. adenosine hydrolase, EC 3.2.2.8
   Adenosine + H2O → Adenine + D-ribose  (cytosol)
   Genes: GS3_RS11055

14. 5-Nucleotidase (IMP), EC 3.1.3.5, 3.1.3.99
   H2O + IMP → Inosine + phosphate  (cytosol)
   Genes: GS3_RS14550

Subsystem: Purine catabolism